panAcinetobacter_pittii (opencobra/cobratoolbox): Oxidative phosphorylation
Organism: an organism or community that the file does not name
3 reactions and 5 genes.

reaction | equation | compartment | EC | gene rule | PMID
CCOuq: Cytochrome Cbb3 oxidase (Ubiquinol) | 4 H+ [cytosol] + 0.5 O2 [cytosol] + Ubiquinol-8 [cytosol] => H2O [cytosol] + 4 H+ [extracellular space] + Ubiquinone-8 [cytosol] | several | - | 871585.3.peg.1648 and 871585.3.peg.1649 and 871585.3.peg.1650 and 871585.3.peg.1651 | -
PPA: Inorganic Diphosphatase | H2O + Diphosphate => H+ + 2 phosphate | cytosol | 3.6.1.1 | g.3519.peg.2358 | -
PPA2: Inorganic Triphosphatase | H2O + triphosphate(5-) => H+ + phosphate + Diphosphate | cytosol | 3.6.1.25 | - | -